Cardiolipin Biosynthesis CL(14:0/14:0/15:0/19:0) (SMP0198812)

Organism: Homo sapiens
Category: Metabolite Pathway / Metabolic

Reactions among these elements
1. Dihydroxyacetone phosphate + NADH => Glycerol 3-phosphate + NAD; catalysed by Glycerol-3-phosphate dehydrogenase [NAD(+)], cytoplasmic (GPD1)
2. CDP-DG(14:0/14:0) + Glycerol 3-phosphate => PGP(14:0/14:0) + Cytidine monophosphate; catalysed by CDP-diacylglycerol--glycerol-3-phosphate 3-phosphatidyltransferase, mitochondrial
3. Tetradecanoyl-CoA  + Glycerol 3-phosphate => Coenzyme A + LysoPA(14:0/0:0); catalysed by Glycerol-3-phosphate acyltransferase (GPAM), glycerol-3-phosphate acyltransferase
4. LysoPA(14:0/0:0) + Tetradecanoyl-CoA  => Coenzyme A + PA(14:0/14:0); catalysed by 1-Acyl-sn-glycerol-3-phosphate acyltransferase epsilon

Proteins
Glycerol-3-phosphate dehydrogenase [NAD(+)], cytoplasmic (GPD1, P21695); 1-Acyl-sn-glycerol-3-phosphate acyltransferase epsilon (AGPAT5, Q9NUQ2); Phosphatidate cytidylyltransferase 2 (CDS2, O95674); CDP-diacylglycerol--glycerol-3-phosphate 3-phosphatidyltransferase, mitochondrial (PGS1, Q32NB8); Phosphatidylglycerophosphatase and protein-tyrosine phosphatase 1 (PTPMT1, Q8WUK0); Cardiolipin synthase (CRLS1, Q9UJA2); Glycerol-3-phosphate acyltransferase

Genes in the diagram
GPAM

Metabolites
CDP-DG(14:0/14:0); Coenzyme A; Cytidine monophosphate; Cytidine triphosphate; Dihydroxyacetone phosphate; Glycerol 3-phosphate; Hydrogen Ion; LysoPA(14:0/0:0); NAD; NADH; PA(14:0/14:0); PG(16:0/16:0); PGP(14:0/14:0); Phosphate; Pyrophosphate; Tetradecanoyl-CoA ; Water

Summary
Cardiolipin (CL) is an important component of the inner mitochondrial membrane where it constitutes about 20% of the total lipid composition. It is essential for the optimal function of numerous enzymes that are involved in mitochondrial energy metabolism (Wikipedia). Cardiolipin biosynthesis occurs mainly in the mitochondria, but there also exists an alternative synthesis route for CDP-diacylglycerol that takes place in the endoplasmic reticulum. This second route may supplement this pathway. All membrane-localized enzymes are coloured dark green in the image. First, dihydroxyacetone phosphate (or glycerone phosphate) from glycolysis is used by the cytosolic enzyme glycerol-3-phosphate dehydrogenase [NAD(+)] to synthesize sn-glycerol 3-phosphate. Second, the mitochondrial outer membrane enzyme glycerol-3-phosphate acyltransferase esterifies an acyl-group to the sn-1 position of sn-glycerol 3-phosphate to form 1-acyl-sn-glycerol 3-phosphate (lysophosphatidic acid or LPA). Third, the enzyme 1-acyl-sn-glycerol-3-phosphate acyltransferase converts LPA into phosphatidic acid (PA or 1,2-diacyl-sn-glycerol 3-phosphate) by esterifying an acyl-group to the sn-2 position of the glycerol backbone. PA is then transferred to the inner mitochondrial membrane to continue cardiolipin synthesis. Fourth, magnesium-dependent phosphatidate cytidylyltransferase catalyzes the conversion of PA into CDP-diacylglycerol. Fifth, CDP-diacylglycerol--glycerol-3-phosphate 3-phosphatidyltransferase synthesizes phosphatidylglycerophosphate (PGP). Sixth, phosphatidylglycerophosphatase and protein-tyrosine phosphatase dephosphorylates PGP to form phosphatidylglycerol (PG). Last, cardiolipin synthase catalyzes the synthesis of cardiolipin by transferring a phosphatidyl group from a second CDP-diacylglycerol to PG. It requires a divalent metal cation cofactor.

References
PMID 16678169, PMID 21173190, PMID 22409430, PMID 18238778, PMID 24549054, PMID 7772607, PMID 14702039, PMID 17974005